A KEGG organism pathway
Organism: Elizabethkingia anophelis FMS-007 (Prokaryotes > Bacteria > Bacteroidota > Elizabethkingia)
The steps and any description are KEGG's general ones. This genome's genes are matched to them by orthology.

[Genes]
* M876_01155: DNA polymerase III subunit epsilon [K02342; EC 2.7.7.7]
* M876_06885: hypothetical protein [K02342; EC 2.7.7.7]
* M876_17800: DNA polymerase III subunit epsilon [K02342; EC 2.7.7.7]
* M876_10600: DNA polymerase III subunit alpha [K02337; EC 2.7.7.7]
* M876_07130: DNA polymerase III subunit gamma/tau [K02343; EC 2.7.7.7]
* M876_06770: DNA polymerase III subunit gamma/tau [K02341; EC 2.7.7.7]
* M876_03725: DNA polymerase III subunit delta [K02340; EC 2.7.7.7]
* M876_05125: DNA polymerase III subunit beta [K02338; EC 2.7.7.7]
* M876_15875: DNA helicase [K02314; EC 5.6.2.3]
* M876_04060: DNA primase [K02316; EC 2.7.7.101]
* M876_09620: single-stranded DNA-binding protein [K03111]
* M876_15880: RNaseH ribonuclease [K03469; EC 3.1.26.4]
* M876_01485: ribonuclease HII [K03470; EC 3.1.26.4]
* M876_05345: DNA polymerase I [K02335; EC 2.7.7.7]
* M876_03995: DNA ligase [K01972; EC 6.5.1.2]

The pathway described above: DNA replication - Elizabethkingia anophelis FMS-007
KEGG pathway emn03030
Class: Genetic Information Processing > Replication and repair
